2702.99 (emmamglass/bacterialvaginosis_interactions): Galactose metabolism
Organism: Gardnerella vaginalis
4 reactions and 6 genes.
The model file names no subsystems; reactions are grouped by the subsystem or pathway that their identifiers have in BiGG, VMH, KEGG or MetaCyc, so a group may be only a fragment of its pathway.
The model names genes by KEGG entries, such as gva:HMPREF0424_1119. These are probably homologs, not this organism's own genes.

1. 4-epimerase (rxn38829_c), EC 5.1.3.2
   UDP-glucose ⇌ UDP-galactose  (cytosol)
   Genes: gva:HMPREF0424_1119

2. UDP-D-galactopyranose furanomutase (rxn00358_c), EC 5.4.99.9
   UDP-galactose ⇌ UDP-D-galacto-1,4-furanose  (cytosol)
   Genes: gva:HMPREF0424_1179 or lacy:A4V08_23345

3. UDPglucose:alpha-D-galactose-1-phosphate uridylyltransferase (rxn00701_c), EC 2.7.7.12
   D-Galactose 1-phosphate + UDP-glucose ⇌ UDP-galactose + Glucose-1-phosphate  (cytosol)
   Genes: gvg:HMPREF0421_21097

4. Sucrose Alpha-Glucohydrolase (rxn33488_c), EC 3.2.1.10, 3.2.1.20, 3.2.1.26
   Sucrose + H2O ⇌ D-Fructose + ALPHA-D-GLUCOSE  (cytosol)
   Genes: gwc:GWCH70_0704 or gvh:HMPREF9231_0082

Genes: gva:HMPREF0424_1119, gva:HMPREF0424_1179, lacy:A4V08_23345, gvg:HMPREF0421_21097, gwc:GWCH70_0704, gvh:HMPREF9231_0082